749219.3 (emmamglass/PATHGENN): alpha-Linolenic acid metabolism
Organism: Moraxella catarrhalis RH4
3 reactions and 1 gene.
The model file names no subsystems; reactions are grouped by the subsystem or pathway that their identifiers have in BiGG, VMH, KEGG or MetaCyc, so a group may be only a fragment of its pathway.
The model names genes by KEGG entries, such as mct:MCR_0092. These are probably homologs, not this organism's own genes.

1. rxn07689 (rxn07689_c), EC 2.3.1.16
   (+)-7-Isojasmonic acid CoA + Acetyl-CoA <=> 3-Oxo-OPC4-CoA + CoA  (cytosol)
   Genes: mct:MCR_0092

2. rxn07681 (rxn07681_c), EC 2.3.1.16
   OPC6-CoA + Acetyl-CoA <=> 3-Oxo-OPC8-CoA + CoA  (cytosol)
   Genes: mct:MCR_0092

3. rxn07685 (rxn07685_c), EC 2.3.1.16
   OPC4-CoA + Acetyl-CoA <=> 3-Oxo-OPC6-CoA + CoA  (cytosol)
   Genes: mct:MCR_0092